Model Exported from COBRA Toolbox (h-escoffier/MetabolicMediaLibrary): Transport, extracellular (part 17 of 20)
Organism: Homo sapiens
2851 reactions and 317 genes.

- Adrenic Acid [extracellular] <-> Adrenic Acid [cytoplasm]. Fatty Acid Transport via Diffusion, no gene assigned. PMID 11788354, 12864740.
- Sodium [cytoplasm] + Adrenic Acid [cytoplasm] <-> Sodium [extracellular] + Adrenic Acid [extracellular]. Fatty Acid Electroneutral Transport, encoded by SLC27A5 or SLC27A2. PMID 10479480, 12856180, 15522816. electroneutral transport NJ
- Water [cytoplasm] + Adenosine Triphosphate [cytoplasm] + Adrenic Acid [cytoplasm] -> Proton [cytoplasm] + Adenosine Diphosphate [cytoplasm] + Orthophosphate [cytoplasm] + Adrenic Acid [extracellular]. HMR 0415, encoded by ABCA1.
- Arachidic Acid [extracellular] <-> Arachidic Acid [cytoplasm]. Fatty Acid Transport via Diffusion, no gene assigned. PMID 11788354, 12864740.
- Sodium [cytoplasm] + Arachidic Acid [cytoplasm] <-> Sodium [extracellular] + Arachidic Acid [extracellular]. Fatty Acid Electroneutral Transport, encoded by SLC27A5. PMID 10479480, 12856180, 15522816. electroneutral transport NJ
- Adenosine Triphosphate [cytoplasm] + Coenzyme A [cytoplasm] + Arachidic Acid [extracellular] -> Adenosine Monophosphate [cytoplasm] + Diphosphate [cytoplasm] + Arachidoyl Coenzyme A [cytoplasm]. Uptake of Arachidate, no gene assigned.
- Water [cytoplasm] + Adenosine Triphosphate [cytoplasm] + Arachidic Acid [cytoplasm] -> Proton [cytoplasm] + Adenosine Diphosphate [cytoplasm] + Orthophosphate [cytoplasm] + Arachidic Acid [extracellular]. HMR 0287, encoded by ABCA1.
- Docosapentaenoic Acid [extracellular] <-> Docosapentaenoic Acid [cytoplasm]. Fatty Acid Transport via Diffusion, no gene assigned. PMID 11788354, 12864740.
- Water [cytoplasm] + Adenosine Triphosphate [cytoplasm] + Docosapentaenoic Acid [cytoplasm] -> Proton [cytoplasm] + Adenosine Diphosphate [cytoplasm] + Orthophosphate [cytoplasm] + Docosapentaenoic Acid [extracellular]. HMR 0367, encoded by ABCA1.
- Cervonic Acid, C22:6 N-3 [extracellular] <-> Cervonic Acid, C22:6 N-3 [cytoplasm]. Fatty Acid Transport via Diffusion, no gene assigned. PMID 11788354, 12864740.
- Sodium [cytoplasm] + Cervonic Acid, C22:6 N-3 [cytoplasm] <-> Sodium [extracellular] + Cervonic Acid, C22:6 N-3 [extracellular]. Fatty Acid Electroneutral Transport, encoded by SLC27A5 or SLC27A2. PMID 10479480, 12856180, 15522816. electroneutral transport NJ
- Cervonic Acid, C22:6 N-3 [cytoplasm] <-> Cervonic Acid, C22:6 N-3 [extracellular]. Ce0328Te, no gene assigned. PMID 22041191. taken from adipocyte model
- Water [cytoplasm] + Adenosine Triphosphate [cytoplasm] + Cervonic Acid, C22:6 N-3 [cytoplasm] -> Proton [cytoplasm] + Adenosine Diphosphate [cytoplasm] + Orthophosphate [cytoplasm] + Cervonic Acid, C22:6 N-3 [extracellular]. Transport of Docosahexaenoate, no gene assigned. PMID 24653705, 9831619, 5555776, 23104810. ABC transport for very long chain fatty acids
- (4Z,7Z,10Z,13Z,16Z)-Docosa-4,7,10,13,16-Pentaenoic Acid [extracellular] <-> (4Z,7Z,10Z,13Z,16Z)-Docosa-4,7,10,13,16-Pentaenoic Acid [cytoplasm]. Fatty Acid Transport via Diffusion, no gene assigned. PMID 11788354, 12864740.
- Water [cytoplasm] + Adenosine Triphosphate [cytoplasm] + (4Z,7Z,10Z,13Z,16Z)-Docosa-4,7,10,13,16-Pentaenoic Acid [cytoplasm] -> Proton [cytoplasm] + Adenosine Diphosphate [cytoplasm] + Orthophosphate [cytoplasm] + (4Z,7Z,10Z,13Z,16Z)-Docosa-4,7,10,13,16-Pentaenoic Acid [extracellular]. HMR 0427, encoded by ABCA1.
- Dihomo-Gamma-Linolenate [extracellular] <-> Dihomo-Gamma-Linolenate [cytoplasm]. Fatty Acid Transport via Diffusion, encoded by SLC27A5. PMID 11788354, 12864740.
- Water [cytoplasm] + Adenosine Triphosphate [cytoplasm] + Dihomo-Gamma-Linolenate [cytoplasm] -> Proton [cytoplasm] + Adenosine Diphosphate [cytoplasm] + Orthophosphate [cytoplasm] + Dihomo-Gamma-Linolenate [extracellular]. ATP-Binding Cassette (ABC) Tcdb:3.A.1.211.1 (EC 1.3.1.27), encoded by ABCA1. PMID 16858612.
- Omega-3-Arachidonic Acid [extracellular] <-> Omega-3-Arachidonic Acid [cytoplasm]. Transport of Omega-3-Arachidonic Acid (Diffusion), no gene assigned. PMID 11788354, 12864740.
- Water [cytoplasm] + Adenosine Triphosphate [cytoplasm] + Omega-3-Arachidonic Acid [cytoplasm] -> Proton [cytoplasm] + Adenosine Diphosphate [cytoplasm] + Orthophosphate [cytoplasm] + Omega-3-Arachidonic Acid [extracellular]. HMR 0359, encoded by ABCA1.
- (9E)-Octadecenoic Acid [extracellular] <-> (9E)-Octadecenoic Acid [cytoplasm]. Fatty Acid Transport via Diffusion, encoded by SLC27A2. PMID 11788354, 12864740.
- Water [cytoplasm] + Adenosine Triphosphate [cytoplasm] + (9E)-Octadecenoic Acid [cytoplasm] -> Proton [cytoplasm] + Adenosine Diphosphate [cytoplasm] + Orthophosphate [cytoplasm] + (9E)-Octadecenoic Acid [extracellular]. ATP-Binding Cassette (ABC) Tcdb:3.A.1.211.1 (EC 1.3.3.6), encoded by ABCA1. PMID 16858612.
- Sodium [cytoplasm] + Hexadecanoate (N-C16:0) [cytoplasm] <-> Sodium [extracellular] + Hexadecanoate (N-C16:0) [extracellular]. Fatty Acid Electroneutral Transport, encoded by SLC27A1 or SLC27A4 or SLC27A1 or SLC27A3. PMID 12856180, 15522816, 9878842. electroneutral transport NJ
- Hexadecanoate (N-C16:0) [extracellular] <-> Hexadecanoate (N-C16:0) [cytoplasm]. Fatty Acid Transport via Diffusion, encoded by SLC27A5. PMID 11788354, 12864740.
- Water [cytoplasm] + Adenosine Triphosphate [cytoplasm] + Hexadecanoate (N-C16:0) [cytoplasm] -> Proton [cytoplasm] + Adenosine Diphosphate [cytoplasm] + Orthophosphate [cytoplasm] + Hexadecanoate (N-C16:0) [extracellular]. ATP-Binding Cassette (ABC) Tcdb:3.A.1.211.1 (EC 1.3.3.6), encoded by ABCA1. PMID 16858612.
- Adenosine Triphosphate [cytoplasm] + Coenzyme A [cytoplasm] + Hexadecanoate (N-C16:0) [extracellular] -> Adenosine Monophosphate [cytoplasm] + Diphosphate [cytoplasm] + Palmitoyl Coenzyme A (N-C16:0 Coenzyme A) [cytoplasm]. Transport of Hexadecanoate (EC 6.2.1.3), encoded by SLC27A4.
- Cerotic Acid [extracellular] <-> Cerotic Acid [cytoplasm]. Fatty Acid Transport via Diffusion, no gene assigned. PMID 11788354, 12864740.
- Water [cytoplasm] + Adenosine Triphosphate [cytoplasm] + Cerotic Acid [cytoplasm] -> Proton [cytoplasm] + Adenosine Diphosphate [cytoplasm] + Orthophosphate [cytoplasm] + Cerotic Acid [extracellular]. HMR 0343, encoded by ABCA1.
- Margaric Acid [extracellular] <-> Margaric Acid [cytoplasm]. Fatty Acid Transport via Diffusion, no gene assigned.
- Water [cytoplasm] + Adenosine Triphosphate [cytoplasm] + Margaric Acid [cytoplasm] -> Proton [cytoplasm] + Adenosine Diphosphate [cytoplasm] + Orthophosphate [cytoplasm] + Margaric Acid [extracellular]. HMR 0239, encoded by ABCA1.
- Sodium [cytoplasm] + Lignocerate [cytoplasm] <-> Sodium [extracellular] + Lignocerate [extracellular]. Fatty Acid Electroneutral Transport, encoded by SLC27A5 or SLC27A2. PMID 10479480, 12856180, 15522816. electroneutral transport NJ
- Lignocerate [extracellular] <-> Lignocerate [cytoplasm]. Fatty Acid Transport via Diffusion, encoded by SLC27A2. PMID 11788354, 12864740.
- Water [cytoplasm] + Adenosine Triphosphate [cytoplasm] + Lignocerate [cytoplasm] -> Proton [cytoplasm] + Adenosine Diphosphate [cytoplasm] + Orthophosphate [cytoplasm] + Lignocerate [extracellular]. ATP-Binding Cassette (ABC) Tcdb:3.A.1.211.1, encoded by ABCA1. PMID 16858612.
- Adenosine Triphosphate [cytoplasm] + Coenzyme A [cytoplasm] + Lignocerate [extracellular] -> Adenosine Monophosphate [cytoplasm] + Diphosphate [cytoplasm] + Tetracosanoyl Coenzyme A [cytoplasm]. Lignocerate Transport by FATP, encoded by SLC27A1 or SLC27A2.
- Linoelaidic Acid (All Trans C18:2) [extracellular] <-> Linoelaidic Acid (All Trans C18:2) [cytoplasm]. Fatty Acid Transport via Diffusion, no gene assigned. PMID 11788354, 12864740.
- Water [cytoplasm] + Adenosine Triphosphate [cytoplasm] + Linoelaidic Acid (All Trans C18:2) [cytoplasm] -> Proton [cytoplasm] + Adenosine Diphosphate [cytoplasm] + Orthophosphate [cytoplasm] + Linoelaidic Acid (All Trans C18:2) [extracellular]. HMR 0277, encoded by ABCA1.
- Linoleate [extracellular] <-> Linoleate [cytoplasm]. Linoleic Acid (N-C18:2) Transport in via Diffusion, encoded by SLC27A5. PMID 11788354, 12864740.
- Water [cytoplasm] + Adenosine Triphosphate [cytoplasm] + Linoleate [cytoplasm] -> Proton [cytoplasm] + Adenosine Diphosphate [cytoplasm] + Orthophosphate [cytoplasm] + Linoleate [extracellular]. ATP-Binding Cassette (ABC) Tcdb:3.A.1.211.1 (EC 1.3.3.6), encoded by ABCA1. PMID 16858612.
- Adenosine Triphosphate [cytoplasm] + Coenzyme A [cytoplasm] + Linoleate [extracellular] -> Adenosine Monophosphate [cytoplasm] + Diphosphate [cytoplasm] + Linoleic Coenzyme A [cytoplasm]. Uptake of Linoleic Acid, encoded by SLC27A4.
- Smcfa-Blood-Pool -> 0.125 Octanoate (N-C8:0) + 0.125 Decanoate (N-C10:0) + 0.125 Butyrate + 0.125 Nonanoic Acid + 0.125 Heptylic Acid + 0.125 Undecylic Acid + 0.125 Valeric Acid + 0.125 Caproic Acid in the extracellular. HMR 0017 (EC 6.2.1.3), no gene assigned.
- Nonanoic Acid [extracellular] <-> Nonanoic Acid [cytoplasm]. HMR 0176, encoded by SLC27A6 or FABP3 or SLC27A1 or CD36 or SLC27A3 or FABP2 or FABP1 or FABP7 or FABP5 or SLC27A4 or FABP6 or FABP4 or FABP12 or FABP9.
- Heptylic Acid [extracellular] <-> Heptylic Acid [cytoplasm]. HMR 0170, encoded by SLC27A6 or FABP3 or SLC27A1 or CD36 or SLC27A3 or FABP2 or FABP1 or FABP7 or FABP5 or SLC27A4 or FABP6 or FABP4 or FABP12 or FABP9.
- Undecylic Acid [extracellular] <-> Undecylic Acid [cytoplasm]. HMR 0183, encoded by SLC27A6 or FABP3 or SLC27A1 or CD36 or SLC27A3 or FABP2 or FABP1 or FABP7 or FABP5 or SLC27A4 or FABP6 or FABP4 or FABP12 or FABP9.
- Valeric Acid [extracellular] <-> Valeric Acid [cytoplasm]. HMR 0164, encoded by SLC27A6 or FABP3 or SLC27A1 or CD36 or SLC27A3 or FABP2 or FABP1 or FABP7 or FABP5 or SLC27A4 or FABP6 or FABP4 or FABP12 or FABP9.
- Caproic Acid [extracellular] <-> Caproic Acid [cytoplasm]. HMR 0167, encoded by SLC27A6 or FABP3 or SLC27A1 or CD36 or SLC27A3 or FABP2 or FABP1 or FABP7 or FABP5 or SLC27A4 or FABP6 or FABP4 or FABP12 or FABP9.
- Octanoate (N-C8:0) [extracellular] <-> Octanoate (N-C8:0) [cytoplasm]. Octanoate Transport via Diffusion, no gene assigned.
- Octanoate (N-C8:0) [cytoplasm] <-> Octanoate (N-C8:0) [extracellular]. Transport of Octanoate (Octanoic Acid, Caprylate), Extracellular, no gene assigned.
- Activation-PPARA [cytoplasm] -> Activation-PPARA [extracellular]. HMR_0029, encoded by ABCB4 or APOA5 or APOA1 or CCN2 or CD36 or AGT or APOA2 or ABCA1 or ANGPTL4. PMID 12505311, 14999402, 19710929, 17604218, 16476485, 18288277, 16503871, 10529898, 11330046.
- Water [cytoplasm] + Adenosine Triphosphate [cytoplasm] + Docosanoic Acid [cytoplasm] -> Proton [cytoplasm] + Adenosine Diphosphate [cytoplasm] + Orthophosphate [cytoplasm] + Docosanoic Acid [extracellular]. HMR 0317, encoded by ABCA1.
- Water [cytoplasm] + Adenosine Triphosphate [cytoplasm] + 13-Docosenoate [cytoplasm] -> Proton [cytoplasm] + Adenosine Diphosphate [cytoplasm] + Orthophosphate [cytoplasm] + 13-Docosenoate [extracellular]. HMR 0321, encoded by ABCA1.
- Water [cytoplasm] + Adenosine Triphosphate [cytoplasm] + Bile-Pc-Pool [cytoplasm] -> Proton [cytoplasm] + Adenosine Diphosphate [cytoplasm] + Orthophosphate [cytoplasm] + Bile-Pc-Pool [extracellular]. HMR_0470, encoded by ABCB4. PMID 12663868, 16622704, 17404808.
- D-Glucosyl-N-Acylsphingosine [cytoplasm] <-> D-Glucosyl-N-Acylsphingosine [extracellular]. HMR 0770, encoded by GLTP.
- Water [Golgi] + Adenosine Triphosphate [Golgi] + D-Glucosyl-N-Acylsphingosine [extracellular] -> Proton [Golgi] + D-Glucosyl-N-Acylsphingosine [Golgi] + Orthophosphate [Golgi] + Adenosine Diphosphate [Golgi]. Endocytosis of Glucosylceramide, no gene assigned.
- D-Glucosyl-N-Acylsphingosine [Golgi] -> D-Glucosyl-N-Acylsphingosine [extracellular]. Vesicle Transport of Glucosylceramide from Golgi to Extracellular, no gene assigned.
- Water [lysosome] + Adenosine Triphosphate [lysosome] + D-Glucosyl-N-Acylsphingosine [extracellular] -> Orthophosphate [lysosome] + Proton [lysosome] + D-Glucosyl-N-Acylsphingosine [lysosome] + Adenosine Diphosphate [lysosome]. Endocytosis of Glucosylceramide, no gene assigned.
- Water [endoplasmic_reticulum] + Adenosine Triphosphate [endoplasmic_reticulum] + Mono(Glucosyluronic Acid)Bilirubin [endoplasmic_reticulum] -> Adenosine Diphosphate [endoplasmic_reticulum] + Mono(Glucosyluronic Acid)Bilirubin [extracellular] + Proton [endoplasmic_reticulum] + Orthophosphate [endoplasmic_reticulum]. HMR 1897, encoded by ABCC2 or ABCC1. PMID 16983557, 16847695.
- 3 Sodium [extracellular] + Succinate [extracellular] -> 3 Sodium [cytoplasm] + Succinate [cytoplasm]. HMR_4938, encoded by SLC13A3. PMID 12739168, 12915942.
- LPL [cytoplasm] <-> LPL [extracellular]. HMR_5231, no gene assigned.
- HDL-Remnant (High-Density Lipoprotein) [extracellular] -> HDL-Remnant (High-Density Lipoprotein) [lysosome]. HMR_5232, no gene assigned.
- HDL (High-Density Lipoprotein) [endoplasmic_reticulum] -> HDL (High-Density Lipoprotein) [extracellular]. HMR_5236, no gene assigned.
- LDL-Remnant (Low-Density Lipoprotein) [extracellular] -> LDL-Remnant (Low-Density Lipoprotein) [lysosome]. HMR_5237, no gene assigned.
- LDL (Low-Density Lipoprotein) [endoplasmic_reticulum] -> LDL (Low-Density Lipoprotein) [extracellular]. HMR_5240, no gene assigned.
- Chylomicron-Remnant [extracellular] -> Chylomicron-Remnant [lysosome]. HMR_5246, encoded by LDLR.
- 3 Sodium [extracellular] + Citrate [extracellular] -> 3 Sodium [cytoplasm] + Citrate [cytoplasm]. HMR_5996, encoded by SLC7A6 or SLC13A3. PMID 12739168, 12915942.
- 2 Sodium [extracellular] + Deoxyguanosine [extracellular] -> 2 Sodium [cytoplasm] + Deoxyguanosine [cytoplasm]. HMR 6359, encoded by SLC28A3. PMID 12856181.
- 2 Sodium [extracellular] + Deoxyuridine [extracellular] -> 2 Sodium [cytoplasm] + Deoxyuridine [cytoplasm]. HMR 6362, encoded by SLC28A3. PMID 12856181.
- 2 Sodium [extracellular] + 2-Deoxyadenosine [extracellular] -> 2 Sodium [cytoplasm] + 2-Deoxyadenosine [cytoplasm]. HMR 6363, encoded by SLC28A3. PMID 12856181.
- 2 Sodium [extracellular] + Deoxycytidine [extracellular] -> 2 Sodium [cytoplasm] + Deoxycytidine [cytoplasm]. HMR 6364, encoded by SLC28A3. PMID 12856181.
- 2 Sodium [extracellular] + Deoxyinosine [extracellular] -> 2 Sodium [cytoplasm] + Deoxyinosine [cytoplasm]. HMR 6365, encoded by SLC28A3. PMID 12856181.
- Gama-Tocotrienol [extracellular] -> Gama-Tocotrienol [cytoplasm]. HMR_6439, no gene assigned.
- Nitrite [cytoplasm] <-> Nitrite [extracellular]. HMR_6991, no gene assigned.
- Benzpyrene [extracellular] -> Benzpyrene [cytoplasm]. HMR_7109, no gene assigned.
- Trichloroethene [extracellular] -> Trichloroethene [cytoplasm]. HMR_7115, no gene assigned.
- Bromobenzene [extracellular] -> Bromobenzene [cytoplasm]. HMR_7117, no gene assigned.
- 7,12-Dimethylbenz[A]Anthracene [extracellular] -> 7,12-Dimethylbenz[A]Anthracene [cytoplasm]. HMR_7119, no gene assigned.
- 4-(N-Nitrosomethylamino)-1-(3-Pyridyl)-1-Butanone [extracellular] -> 4-(N-Nitrosomethylamino)-1-(3-Pyridyl)-1-Butanone [cytoplasm]. HMR_7121, no gene assigned.
- 1-Nitronaphthalene [extracellular] -> 1-Nitronaphthalene [cytoplasm]. HMR_7123, no gene assigned.
- 1,1-Dichloroethylene [extracellular] -> 1,1-Dichloroethylene [cytoplasm]. HMR_7125, no gene assigned.
- 1,2-Dibromoethane [extracellular] -> 1,2-Dibromoethane [cytoplasm]. HMR_7127, no gene assigned.
- Apoc-Lysine [cytoplasm] <-> Apoc-Lysine [extracellular]. HMR_7660, no gene assigned.
- Iinosine-5'-Triphosphate [cytoplasm] <-> Iinosine-5'-Triphosphate [extracellular]. HMR 7898, no gene assigned.
- Deoxyinosine-5'-Triphosphate [cytoplasm] <-> Deoxyinosine-5'-Triphosphate [extracellular]. HMR 7900, no gene assigned.
- Hemoglobin [cytoplasm] <-> Hemoglobin [extracellular]. HMR_7901, no gene assigned. PMID 12883891, 12856180, 11023036, 1554704, 18021224, 4553030, 793184, 8725559, 8781017, 12739169.
- Dihydroneopterin [cytoplasm] <-> Dihydroneopterin [extracellular]. HMR 7906, no gene assigned.
- Peptidyl-L-Lysine [cytoplasm] <-> Peptidyl-L-Lysine [extracellular]. HMR 8023, no gene assigned.
- Hydroxy Nifedipine [cytoplasm] <-> Hydroxy Nifedipine [extracellular]. HMR 8056, no gene assigned.
- Chitin [cytoplasm] <-> Chitin [extracellular]. HMR 8374, no gene assigned.
- Maltodecaose [cytoplasm] <-> Maltodecaose [extracellular]. HMR 8567, no gene assigned.
- Phenylacetylglycine [cytoplasm] <-> Phenylacetylglycine [extracellular]. HMR_8798, no gene assigned.
- 2 Sodium [extracellular] + D-Galactose [extracellular] -> 2 Sodium [cytoplasm] + D-Galactose [cytoplasm]. HMR_8877, encoded by SLC5A1.
- Xanthosine 5'-Triphosphate [cytoplasm] <-> Xanthosine 5'-Triphosphate [extracellular]. HMR_9173, no gene assigned.
- Itaconic Acid [cytoplasm] <-> Itaconic Acid [extracellular]. HMR 9175, no gene assigned.
- Adenosine Diphosphoglucose [cytoplasm] <-> Adenosine Diphosphoglucose [extracellular]. HMR_9183, no gene assigned.
- Adenosine-5'-Diphosphate-D-Mannose [cytoplasm] <-> Adenosine-5'-Diphosphate-D-Mannose [extracellular]. HMR 9184, no gene assigned.
- D-Ribulose [cytoplasm] <-> D-Ribulose [extracellular]. HMR 9185, no gene assigned.
- D-Glucose 1,6-Bisphosphate [cytoplasm] <-> D-Glucose 1,6-Bisphosphate [extracellular]. HMR 9187, no gene assigned.
- Hyodesoxycholic Acid [cytoplasm] <-> Hyodesoxycholic Acid [extracellular]. HMR 9188, no gene assigned.
- Glycodeoxycholic Acid [cytoplasm] <-> Glycodeoxycholic Acid [extracellular]. HMR 9189, no gene assigned.
- D-Serine [extracellular] -> D-Serine [cytoplasm]. HMR 9191, encoded by SLC7A10 or SLC3A2.
- Proton [cytoplasm] + Quinidine [extracellular] -> Proton [extracellular] + Quinidine [cytoplasm]. HMR_9585, encoded by SLC67A1.
- Magnesium [extracellular] -> Magnesium [cytoplasm]. HMR_9586, encoded by SLC41A1 or SLC41A2.
- Cu2+ [extracellular] -> Cu2+ [cytoplasm]. HMR_9587, encoded by SLC31A1.
- 2 Sodium [extracellular] + Lipoate [extracellular] -> 2 Sodium [cytoplasm] + Lipoate [cytoplasm]. HMR 9608, encoded by SLC5A6.
- Sodium [extracellular] + Succinate [extracellular] -> Sodium [cytoplasm] + Succinate [cytoplasm]. Na+/succinate symporter, encoded by SLC13A2.
- Proton [extracellular] + Creatinine [extracellular] -> Proton [cytoplasm] + Creatinine [cytoplasm]. HMR 9619, encoded by SLC47A1 or SLC47A2.
- Sodium [extracellular] + Sulfotaurolithocholate [extracellular] -> Sodium [cytoplasm] + Sulfotaurolithocholate [cytoplasm]. HMR 9621, encoded by SLC10A6.
- Glycophosphatidylinositol (Gpi) Signal Sequence (C-Terminal Peptide) [cytoplasm] <-> Glycophosphatidylinositol (Gpi) Signal Sequence (C-Terminal Peptide) [extracellular]. HMR 9635, no gene assigned.
- 5'-Deoxyadenosine [cytoplasm] <-> 5'-Deoxyadenosine [extracellular]. HMR_9637, no gene assigned.
- 4-Aminobutanal [cytoplasm] <-> 4-Aminobutanal [extracellular]. HMR 9638, no gene assigned.
- Alloxan [cytoplasm] <-> Alloxan [extracellular]. HMR 9639, no gene assigned.
- Galactosyl Glucosyl Ceramide [cytoplasm] <-> Galactosyl Glucosyl Ceramide [extracellular]. HMR 9640, no gene assigned.
- Galactosyl Glucosyl Ceramide [extracellular] -> Galactosyl Glucosyl Ceramide [Golgi]. Lactosylceramide Endocytosis, no gene assigned.
- Galactosyl Glucosyl Ceramide [extracellular] -> Galactosyl Glucosyl Ceramide [lysosome]. Lactosylceramide Endocytosis, no gene assigned.
- Adenosine-5'-Diphosphate-D-Ribose 2-Phosphate [cytoplasm] <-> Adenosine-5'-Diphosphate-D-Ribose 2-Phosphate [extracellular]. HMR 9642, no gene assigned.
- (Gal)4 (Glc)1 (GlcNAc)3 (LFuc)2 (Cer)1 [cytoplasm] <-> (Gal)4 (Glc)1 (GlcNAc)3 (LFuc)2 (Cer)1 [extracellular]. HMR 9644, no gene assigned.
- V3(Neuac)2-Gb5Cer ((Gal)3 (GalNAc)1 (Glc)1 (Neu5Ac)2 (Cer)1) [cytoplasm] <-> V3(Neuac)2-Gb5Cer ((Gal)3 (GalNAc)1 (Glc)1 (Neu5Ac)2 (Cer)1) [extracellular]. HMR 9647, no gene assigned.
- ((N-Acetyl-D-Glucosaminyl)5-(Alpha-D-Mannosyl)2-Beta-D-Mannosyl-Diacetylchitobiosyl)-L-Asparagine (Protein) [cytoplasm] <-> ((N-Acetyl-D-Glucosaminyl)5-(Alpha-D-Mannosyl)2-Beta-D-Mannosyl-Diacetylchitobiosyl)-L-Asparagine (Protein) [extracellular]. HMR 9648, no gene assigned.
- Homovanillate [cytoplasm] -> Homovanillate [extracellular]. HMR 9652, no gene assigned.
- Deacylated-Glycophosphatidylinositol (Gpi)-Anchored Protein [cytoplasm] <-> Deacylated-Glycophosphatidylinositol (Gpi)-Anchored Protein [extracellular]. HMR_9653, no gene assigned.
- Deacylated-(Phosphoethanolaminyl-Dimannosyl),(Phosphoethanolaminyl)-Mannosyl-Glucosaminyl-Acylphosphatidylinositol [cytoplasm] <-> Deacylated-(Phosphoethanolaminyl-Dimannosyl),(Phosphoethanolaminyl)-Mannosyl-Glucosaminyl-Acylphosphatidylinositol [extracellular]. HMR_9654, no gene assigned.
- 4 Hydroxy Retinoic Acid [cytoplasm] <-> 4 Hydroxy Retinoic Acid [extracellular]. HMR 9656, no gene assigned.
- 2-Keto-3-Deoxy-D-Glycero-D-Galactononic Acid [cytoplasm] <-> 2-Keto-3-Deoxy-D-Glycero-D-Galactononic Acid [extracellular]. HMR 9657, no gene assigned.
- M3Gacpail Prot Heparan Sulfate [cytoplasm] <-> M3Gacpail Prot Heparan Sulfate [extracellular]. HMR 9658, no gene assigned.
- Eumelanin [cytoplasm] <-> Eumelanin [extracellular]. HMR_9659, no gene assigned.
- ({[(mannosyl),(phosphoethanolaminyl)]-dimannosyl},{phosphoethanolaminyl})-mannosyl-glucosaminyl-acylphosphatidylinositol-Protein (M4B) [cytoplasm] <-> ({[(mannosyl),(phosphoethanolaminyl)]-dimannosyl},{phosphoethanolaminyl})-mannosyl-glucosaminyl-acylphosphatidylinositol-Protein (M4B) [extracellular]. HMR 9663, no gene assigned.
- Dolichol, Human Liver Homolog [cytoplasm] -> Dolichol, Human Liver Homolog [extracellular]. HMR 9720, no gene assigned.
- Glycogen [cytoplasm] <-> Glycogen [extracellular]. HMR_9728, no gene assigned.
- Glycophosphatidylinositol (Gpi)-Anchored Protein Precursor [cytoplasm] <-> Glycophosphatidylinositol (Gpi)-Anchored Protein Precursor [extracellular]. HMR_9731, no gene assigned.
- Water [cytoplasm] + Adenosine Triphosphate [cytoplasm] + Cholic acid-24glucuronide, CA-24G [cytoplasm] -> Proton [cytoplasm] + Adenosine Diphosphate [cytoplasm] + Orthophosphate [cytoplasm] + Cholic acid-24glucuronide, CA-24G [extracellular]. Glucuronidated bile acid excretion (CA-24G), encoded by ABCC3 or ABCC3 or ABCC3 or ABCC2 or ABCG2. PMID 10529008, 25210150. Glucuronidated bile acids in the liver are readily excreted into urine and/or bile. Glucuronidated BAs in the ileocyte and colonocyte are exported across apical membrane by MRP2 or ABCG2 or across the basolateral membrane by MRP3. AH
- Cholic acid-24glucuronide, CA-24G [cytoplasm] <-> Cholic acid-24glucuronide, CA-24G [endoplasmic_reticulum]. Glucuronidated Compound Transport (CA-24G), no gene assigned. Based on BILDGLCURtr on VMH, which transports similar compound. AH
- Water [cytoplasm] + Adenosine Triphosphate [cytoplasm] + Chenodeoxycholic acid-24glucuronide, CDCA-24G [cytoplasm] -> Proton [cytoplasm] + Adenosine Diphosphate [cytoplasm] + Orthophosphate [cytoplasm] + Chenodeoxycholic acid-24glucuronide, CDCA-24G [extracellular]. Glucuronidated bile acid excretion (CDCA-24G), encoded by ABCC3 or ABCB11 or ABCC3 or ABCC3 or ABCC2 or ABCG2. PMID 10529008, 25210150. Glucuronidated bile acids in the liver are readily excreted into urine and/or bile. Glucuronidated BAs in the ileocyte and colonocyte are exported across apical membrane by MRP2 or ABCG2 or across the basolateral membrane by MRP3. AH
- Chenodeoxycholic acid-24glucuronide, CDCA-24G [cytoplasm] <-> Chenodeoxycholic acid-24glucuronide, CDCA-24G [endoplasmic_reticulum]. Glucuronidated Compound Transport (CDCA-24G), no gene assigned. Based on BILDGLCURtr on VMH, which transports similar compound. AH
- Water [cytoplasm] + Adenosine Triphosphate [cytoplasm] + Chenodeoxycholic acid-3glucuronide, CDCA-3G [cytoplasm] -> Proton [cytoplasm] + Adenosine Diphosphate [cytoplasm] + Orthophosphate [cytoplasm] + Chenodeoxycholic acid-3glucuronide, CDCA-3G [extracellular]. Glucuronidated bile acid excretion (CDCA-3G), encoded by ABCC3 or ABCB11 or ABCC3 or ABCC3 or ABCC2 or ABCG2. PMID 10529008, 25210150. Glucuronidated bile acids in the liver are readily excreted into urine and/or bile. Glucuronidated BAs in the ileocyte and colonocyte are exported across apical membrane by MRP2 or ABCG2 or across the basolateral membrane by MRP3. AH
- Chenodeoxycholic acid-3glucuronide, CDCA-3G [cytoplasm] <-> Chenodeoxycholic acid-3glucuronide, CDCA-3G [endoplasmic_reticulum]. Glucuronidated Compound Transport (CDCA-3G), no gene assigned. Based on BILDGLCURtr on VMH, which transports similar compound. AH
- Water [cytoplasm] + Adenosine Triphosphate [cytoplasm] + Deoxycholic acid-24glucuronide, CDA-24G [cytoplasm] -> Proton [cytoplasm] + Adenosine Diphosphate [cytoplasm] + Orthophosphate [cytoplasm] + Deoxycholic acid-24glucuronide, CDA-24G [extracellular]. Glucuronidated bile acid excretion (DCA-24g), encoded by ABCC3 or ABCB11 or ABCC3 or ABCC3 or ABCC2 or ABCG2. PMID 10529008, 25210150. Glucuronidated bile acids in the liver are readily excreted into urine and/or bile. Glucuronidated BAs in the ileocyte and colonocyte are exported across apical membrane by MRP2 or ABCG2 or across the basolateral membrane by MRP3. AH
- Deoxycholic acid-24glucuronide, CDA-24G [cytoplasm] <-> Deoxycholic acid-24glucuronide, CDA-24G [endoplasmic_reticulum]. Glucuronidated Compound Transport (DCA-24g), no gene assigned. Based on BILDGLCURtr on VMH, which transports similar compound. AH
- Water [cytoplasm] + Adenosine Triphosphate [cytoplasm] + Deoxycholic acid-3glucuronide, CDA-3G [cytoplasm] -> Proton [cytoplasm] + Adenosine Diphosphate [cytoplasm] + Orthophosphate [cytoplasm] + Deoxycholic acid-3glucuronide, CDA-3G [extracellular]. Glucuronidated bile acid excretion (DCA-3G), encoded by ABCC3 or ABCB11 or ABCC3 or ABCC3 or ABCC2 or ABCG2. PMID 10529008, 25210150. Glucuronidated bile acids in the liver are readily excreted into urine and/or bile. Glucuronidated BAs in the ileocyte and colonocyte are exported across apical membrane by MRP2 or ABCG2 or across the basolateral membrane by MRP3. AH
- Deoxycholic acid-3glucuronide, CDA-3G [cytoplasm] <-> Deoxycholic acid-3glucuronide, CDA-3G [endoplasmic_reticulum]. Glucuronidated Compound Transport (DCA-3G), no gene assigned. Based on BILDGLCURtr on VMH, which transports similar compound. AH
- Water [cytoplasm] + Adenosine Triphosphate [cytoplasm] + Hyocholic acid-24glucuronide, HCA-24G [cytoplasm] -> Proton [cytoplasm] + Adenosine Diphosphate [cytoplasm] + Orthophosphate [cytoplasm] + Hyocholic acid-24glucuronide, HCA-24G [extracellular]. Glucuronidated bile acid excretion (HCA-24G), encoded by ABCC3 or ABCB11 or ABCC3 or ABCC3 or ABCC2 or ABCG2. PMID 10529008, 25210150. Glucuronidated bile acids in the liver are readily excreted into urine and/or bile. Glucuronidated BAs in the ileocyte and colonocyte are exported across apical membrane by MRP2 or ABCG2 or across the basolateral membrane by MRP3. AH
- Hyocholic acid-24glucuronide, HCA-24G [cytoplasm] <-> Hyocholic acid-24glucuronide, HCA-24G [endoplasmic_reticulum]. Glucuronidated Compound Transport (HCA-24G), no gene assigned. Based on BILDGLCURtr on VMH, which transports similar compound. AH
- Water [cytoplasm] + Adenosine Triphosphate [cytoplasm] + Hyocholic acid-6glucuronide, HCA-6G [cytoplasm] -> Proton [cytoplasm] + Adenosine Diphosphate [cytoplasm] + Orthophosphate [cytoplasm] + Hyocholic acid-6glucuronide, HCA-6G [extracellular]. Glucuronidated bile acid excretion (HCA-6G), encoded by ABCC3 or ABCB11 or ABCC3 or ABCC3 or ABCC2 or ABCG2. PMID 10529008, 25210150. Glucuronidated bile acids in the liver are readily excreted into urine and/or bile. Glucuronidated BAs in the ileocyte and colonocyte are exported across apical membrane by MRP2 or ABCG2 or across the basolateral membrane by MRP3. AH
- Hyocholic acid-6glucuronide, HCA-6G [cytoplasm] <-> Hyocholic acid-6glucuronide, HCA-6G [endoplasmic_reticulum]. Glucuronidated Compound Transport (HCA-6G), no gene assigned. Based on BILDGLCURtr on VMH, which transports similar compound. AH
- Water [cytoplasm] + Adenosine Triphosphate [cytoplasm] + Hyodeoxycholic acid-24glucuronide, HDCA-24G [cytoplasm] -> Proton [cytoplasm] + Adenosine Diphosphate [cytoplasm] + Orthophosphate [cytoplasm] + Hyodeoxycholic acid-24glucuronide, HDCA-24G [extracellular]. Glucuronidated bile acid excretion (HDCA-24G), encoded by ABCC3 or ABCB11 or ABCC3 or ABCC3 or ABCC2 or ABCG2. PMID 10529008, 25210150. Glucuronidated bile acids in the liver are readily excreted into urine and/or bile. Glucuronidated BAs in the ileocyte and colonocyte are exported across apical membrane by MRP2 or ABCG2 or across the basolateral membrane by MRP3. AH
- Hyodeoxycholic acid-24glucuronide, HDCA-24G [cytoplasm] <-> Hyodeoxycholic acid-24glucuronide, HDCA-24G [endoplasmic_reticulum]. Glucuronidated Compound Transport (HDCA-24G), encoded by unknown gene. Based on BILDGLCURtr on VMH, which transports similar compound. AH
- Water [cytoplasm] + Adenosine Triphosphate [cytoplasm] + Hyodeoxycholic acid-6glucuronide, HDCA-6G [cytoplasm] -> Proton [cytoplasm] + Adenosine Diphosphate [cytoplasm] + Orthophosphate [cytoplasm] + Hyodeoxycholic acid-6glucuronide, HDCA-6G [extracellular]. Glucuronidated bile acid excretion (HDCA-6G), encoded by ABCC3 or ABCB11 or ABCC3 or ABCC3 or ABCC2 or ABCG2. PMID 10529008, 25210150. Glucuronidated bile acids in the liver are readily excreted into urine and/or bile. Glucuronidated BAs in the ileocyte and colonocyte are exported across apical membrane by MRP2 or ABCG2 or across the basolateral membrane by MRP3. AH
- Hyodeoxycholic acid-6glucuronide, HDCA-6G [cytoplasm] <-> Hyodeoxycholic acid-6glucuronide, HDCA-6G [endoplasmic_reticulum]. Glucuronidated Compound Transport (HDCA-6G), no gene assigned. Based on BILDGLCURtr on VMH, which transports similar compound. AH
- Water [cytoplasm] + Adenosine Triphosphate [cytoplasm] + Lithocholic acid-24glucuronide, CDCA-24G [cytoplasm] -> Proton [cytoplasm] + Adenosine Diphosphate [cytoplasm] + Orthophosphate [cytoplasm] + Lithocholic acid-24glucuronide, CDCA-24G [extracellular]. Glucuronidated bile acid excretion (LCA-24G), encoded by ABCC3 or ABCB11 or ABCC3 or ABCC3 or ABCC2 or ABCG2. PMID 10529008, 25210150. Glucuronidated bile acids in the liver are readily excreted into urine and/or bile. Glucuronidated BAs in the ileocyte and colonocyte are exported across apical membrane by MRP2 or ABCG2 or across the basolateral membrane by MRP3. AH
- Lithocholic acid-24glucuronide, CDCA-24G [cytoplasm] <-> Lithocholic acid-24glucuronide, CDCA-24G [endoplasmic_reticulum]. Glucuronidated Compound Transport (LCA-24G), no gene assigned. Based on BILDGLCURtr on VMH, which transports similar compound. AH
- Water [cytoplasm] + Adenosine Triphosphate [cytoplasm] + Lithocholic acid-3glucuronide, CDCA-3G [cytoplasm] -> Proton [cytoplasm] + Adenosine Diphosphate [cytoplasm] + Orthophosphate [cytoplasm] + Lithocholic acid-3glucuronide, CDCA-3G [extracellular]. Glucuronidated bile acid excretion (LCA-3G), encoded by ABCC3 or ABCB11 or ABCC3 or ABCC3 or ABCC2 or ABCG2. PMID 10529008, 25210150. Glucuronidated bile acids in the liver are readily excreted into urine and/or bile. Glucuronidated BAs in the ileocyte and colonocyte are exported across apical membrane by MRP2 or ABCG2 or across the basolateral membrane by MRP3. AH
- Lithocholic acid-3glucuronide, CDCA-3G [cytoplasm] <-> Lithocholic acid-3glucuronide, CDCA-3G [endoplasmic_reticulum]. Glucuronidated Compound Transport (LCA-3G), no gene assigned. Based on BILDGLCURtr on VMH, which transports similar compound. AH
- Hyodesoxycholic Acid [cytoplasm] <-> Hyodesoxycholic Acid [endoplasmic_reticulum]. Bile salt transport (hyodeoxycholic acid), no gene assigned. PMID 15975683. Based on r0970 on VMH, which transports similar compound. AH
- 1-Alpha,25-Dihydroxyvitamin D2 [cytoplasm] <-> 1-Alpha,25-Dihydroxyvitamin D2 [extracellular]. 1A25HVITD2t, no gene assigned.
- Water [cytoplasm] + 1-Methylnicotinamide [cytoplasm] + Adenosine Triphosphate [cytoplasm] -> Proton [cytoplasm] + 1-Methylnicotinamide [extracellular] + Adenosine Diphosphate [cytoplasm] + Orthophosphate [cytoplasm]. N1-Methylnicotinamide Transport, no gene assigned. IT based on information in Bender, 2003, 2nd Ed., Nutritional Biochemistry of the Vitamins, p. 206
- 1-Methylnicotinamide [extracellular] <-> 1-Methylnicotinamide [cytoplasm]. Transport of 1-Methylnicotinamide, no gene assigned. PMID 24870542. curation of Harvey. Addition of new rxns to Recon for enabling accurate whole-body physiology. Genes/proteins for the metabolic reactions occurance in the respective organ come from Human proteome data by Kim et al. Corresponding metabolites needed to be mentioned with transport reactions.
- 25-Hydroxyvitamin D2 [cytoplasm] -> 25-Hydroxyvitamin D2 [extracellular]. 25-Hydroxyvitamin D2 Transport from Cytoplasm, no gene assigned. is found in blood --> subsequently has to be transported but how? based on Vitamins, G.F.M. Ball,2004, Blackwell publishing, 1st ed (book) pg.193 IT
- 25-Hydroxyvitamin D2 [extracellular] -> 25-Hydroxyvitamin D2 [cytoplasm]. 25-Hydroxyvitamin D2 Transport in Cytoplasm, no gene assigned. PMID 12045394. is found in blood --> subsequently has to be transported but how? based on Vitamins, G.F.M. Ball,2004, Blackwell publishing, 1st ed (book) pg.193 IT. Biochemicql
- Calcidiol [cytoplasm] -> Calcidiol [extracellular]. 25-Hydroxyvitamin D3 Transport from Cytoplasm, no gene assigned. PMID 12045394. is found in blood --> subsequently has to be transported but how? based on Vitamins, G.F.M. Ball,2004, Blackwell publishing, 1st ed (book) pg.193 IT. Biochemical
- Calcidiol [extracellular] -> Calcidiol [cytoplasm]. Vitamin D Transport by Magalin And Cubulin, encoded by GC and LRP2 and CUBN. is found in blood --> subsequently has to be transported but how? based on Vitamins, G.F.M. Ball,2004, Blackwell publishing, 1st ed (book) pg.193 IT
- Adenosine-5'-Diphosphate-Ribose [extracellular] -> Adenosine-5'-Diphosphate-Ribose [cytoplasm]. ADPribose Transport, encoded by CD38. PMID 8394137.
- Adenosine-5'-Diphosphate-Ribose [cytoplasm] <-> Adenosine-5'-Diphosphate-Ribose [extracellular]. Transport of Adenosine-5'-Diphosphate-Ribose, no gene assigned. PMID 24870542. curation of Harvey. Addition of new rxns to Recon for enabling accurate whole-body physiology. Genes/proteins for the metabolic reactions occurance in the respective organ come from Human proteome data by Kim et al. Corresponding metabolites needed to be mentioned with transport reactions.
- Water [cytoplasm] + Adenosine Triphosphate [cytoplasm] + Adrenaline [cytoplasm] -> Proton [cytoplasm] + Adenosine Diphosphate [cytoplasm] + Orthophosphate [cytoplasm] + Adrenaline [extracellular]. Adrenaline Secretion via Secretory Vesicle (ATP Driven), encoded by SLC18A1 or SLC18A2. PMID 12827358, 15383652.
- Adrenaline [extracellular] <-> Adrenaline [cytoplasm]. Adrenaline (Epinephrine) Transport, Uniport, no gene assigned. PMID 21749716. taken from RBC model
- Proton [extracellular] + Biotin [extracellular] <-> Proton [cytoplasm] + Biotin [cytoplasm]. Biotin Reversible Transport via Proton Symport, encoded by SLC16A1. PMID 10510291, 12739169, 7835905, 8476015, 9508842, 9649795, 9824713.
- Biotin [cytoplasm] -> Biotin [extracellular]. Release of Biotin Across the Basolatral Membrane, no gene assigned. PMID 1953660, 21749321.
- Water [cytoplasm] + Adenosine Triphosphate [cytoplasm] + Sodium [extracellular] + Biotin [extracellular] -> Proton [cytoplasm] + Adenosine Diphosphate [cytoplasm] + Orthophosphate [cytoplasm] + Sodium [cytoplasm] + Biotin [cytoplasm]. Biotin Transport via Sodium Symport, encoded by SLC5A6. PMID 10329687, 10334869, 12646417, 15561972, 9516450.
- Proton [cytoplasm] + Biotin [extracellular] -> Proton [extracellular] + Biotin [cytoplasm]. Biotin Uptake (Antiport), encoded by SLC19A3. PMID 14770311, 15623830.
- Water [cytoplasm] + Adenosine Triphosphate [cytoplasm] + 2 Sodium [extracellular] + Biotin [extracellular] -> Proton [cytoplasm] + Adenosine Diphosphate [cytoplasm] + Orthophosphate [cytoplasm] + 2 Sodium [cytoplasm] + Biotin [cytoplasm]. Biotin Transport via Sodium Symport, encoded by SLC5A6.
- 2 Sodium [extracellular] + Biotin [extracellular] -> 2 Sodium [cytoplasm] + Biotin [cytoplasm]. HMR 9609, encoded by SLC5A6.
- 2 Sodium [extracellular] + Creatine [extracellular] <-> 2 Sodium [cytoplasm] + Creatine [cytoplasm]. Creatine Transport (Sodium Symport) (2:1), encoded by SLC6A8 or SLC6A10P. PMID 12719981.
- Creatine [cytoplasm] <-> Creatine [extracellular]. Neurotransmitter:Sodium Symporter (Nss) Tcdb:2.A.22.3.4, encoded by SLC6A8. PMID 11165387, 12110547, 12145274, 15918910, 3896131, 9386672.
- Glycochenodeoxycholate [extracellular] <-> Glycochenodeoxycholate [cytoplasm]. Bile Acid Intracellular Transport, no gene assigned. unknown mechanism, however bile acids need to be secreted out of the cell NJ
- Water [cytoplasm] + Adenosine Triphosphate [cytoplasm] + Glycochenodeoxycholate [cytoplasm] -> Proton [cytoplasm] + Adenosine Diphosphate [cytoplasm] + Orthophosphate [cytoplasm] + Glycochenodeoxycholate [extracellular]. ATP-Binding Cassette (ABC) Tcdb:3.A.1.201.2, encoded by ABCB11. PMID 14716480, 15209530, 15297262, 1599411, 17416343, 9068608.
- Glycochenodeoxycholate [extracellular] + Lepidimoide [extracellular] -> Glycochenodeoxycholate [cytoplasm] + Lepidimoide [cytoplasm]. Active Transport, no gene assigned. PMID 14716480, 15209530, 15297262, 1599411, 17416343, 9068608.
- 2 Sodium [extracellular] + Glycochenodeoxycholate [extracellular] -> 2 Sodium [cytoplasm] + Glycochenodeoxycholate [cytoplasm]. Glycoside-Pentoside-Hexuronide (Gph):Cation Symporter Tcdb:2.A.28.1.1, encoded by SLC10A1. PMID 11076396, 11819755, 17404808, 6384004.
- 2,6 Dimethylheptanoyl Carnitine [cytoplasm] <-> 2,6 Dimethylheptanoyl Carnitine [extracellular]. Transport of 2, 6 Dimethylheptanoyl Carnitine, Extracellular, no gene assigned. PMID 9299016, 9819701. unknown mechanism for transport -see PMID 9299016, identifies 2,6-dimethylheptanoyl carnitine in the urine! NJ